PRPP Biosynthesis (SMP0430368)

Organism: Vibrio fluvialis 560
Category: Metabolite Pathway / Metabolic
Propagated by homology from SMP0000926

Summary:
The biosynthesis of phosphoribosyl pyrophosphate begins as a product of the pentose phosphate and D-ribose 5-phosphate interaction. When catalyzed with a phosphopentomutase, the product is a ribose 1-phosphate. Ribose 1-phosphate can interact spontaneously with ATP resulting in a release of hydrogen ion, ADP and a ribose 1,5-biphosphate. Ribose 1,5-biphosphate is then phosphorylated through a ribose 1,5-bisphosphokinase resulting in the release of ADP and phosphoribosyl pyrophosphate. Phosphoribosyl pyrophosphate will then participate in the purine nucleotides de novo biosynthesis pathway. Alternatively pentose phosphate and D-ribose 5-phosphate's interaction can be phosphorylated through an ATP driven ribose-phosphate diphosphokinase resulting in a release of a hydrogen ion, an AMP and a phosphoribosyl pyrophosphate which will again participate in the purine nucleotides de novo biosynthesis pathway.